# Phenylalanine, tyrosine and tryptophan biosynthesis - Chlamydia trachomatis E/Bour
KEGG pathway ctrb00400
Organism: Chlamydia trachomatis E/Bour (Prokaryotes > Bacteria > Chlamydiota > Chlamydia)
Derived from the reference map by orthology, which does not show that the pathway is active here.
Class: Metabolism > Amino acid metabolism

## Shikimate pathway, phosphoenolpyruvate + erythrose-4P => chorismate (module M00022, complete in this genome)
1) Phosphoenolpyruvate + D-Erythrose 4-phosphate => 2-Dehydro-3-deoxy-D-arabino-heptonate 7-phosphate. Phosphoenolpyruvate + D-Erythrose 4-phosphate + H2O <=> 2-Dehydro-3-deoxy-D-arabino-heptonate 7-phosphate + Orthophosphate (R01826, EC 2.5.1.54). Catalysed by 3-deoxy-7-phosphoheptulonate synthase: BOUR_00406.
2) 2-Dehydro-3-deoxy-D-arabino-heptonate 7-phosphate => 3-Dehydroquinate. 2-Dehydro-3-deoxy-D-arabino-heptonate 7-phosphate <=> 3-Dehydroquinate + Orthophosphate (R03083, EC 4.2.3.4). Catalysed by 3-dehydroquinate synthase: BOUR_00393.
3) 3-Dehydroquinate <=> 3-Dehydroshikimate. 3-Dehydroquinate <=> 3-Dehydroshikimate + H2O (R03084, EC 4.2.1.10). Catalysed by 3-dehydroquinate dehydratase / shikimate dehydrogenase: BOUR_00394.
4) 3-Dehydroshikimate <=> Shikimate. Shikimate + NADP+ <=> 3-Dehydroshikimate + NADPH + H+ (R02413, EC 1.1.1.25). Catalysed by 3-dehydroquinate dehydratase / shikimate dehydrogenase: BOUR_00394.
5) Shikimate => Shikimate 3-phosphate. ATP + Shikimate <=> ADP + Shikimate 3-phosphate (R02412, EC 2.7.1.71). Catalysed by shikimate kinase: BOUR_00391.
6) Shikimate 3-phosphate <=> 5-O-(1-Carboxyvinyl)-3-phosphoshikimate. Phosphoenolpyruvate + Shikimate 3-phosphate <=> Orthophosphate + 5-O-(1-Carboxyvinyl)-3-phosphoshikimate (R03460, EC 2.5.1.19). Catalysed by 3-phosphoshikimate 1-carboxyvinyltransferase: BOUR_00390.
7) 5-O-(1-Carboxyvinyl)-3-phosphoshikimate => Chorismate. 5-O-(1-Carboxyvinyl)-3-phosphoshikimate <=> Chorismate + Orthophosphate (R01714, EC 4.2.3.5). Catalysed by chorismate synthase: BOUR_00392.

## Further reactions
- Indoleglycerol phosphate <=> L-Tryptophan. L-Serine + Indoleglycerol phosphate <=> L-Tryptophan + D-Glyceraldehyde 3-phosphate + H2O (R02722, EC 4.2.1.20). Catalysed by tryptophan synthase alpha chain: BOUR_00177; tryptophan synthase beta chain: BOUR_00176.
- Phenylpyruvate <=> L-Phenylalanine. L-Phenylalanine + 2-Oxoglutarate <=> Phenylpyruvate + L-Glutamate (R00694, EC 2.6.1.1). Catalysed by aspartate aminotransferase: BOUR_00679.
- 3-(4-Hydroxyphenyl)pyruvate <=> L-Tyrosine. L-Tyrosine + 2-Oxoglutarate <=> 3-(4-Hydroxyphenyl)pyruvate + L-Glutamate (R00734, EC 2.6.1.1). Catalysed by aspartate aminotransferase: BOUR_00679.
- Indoleglycerol phosphate <=> Indole. Indoleglycerol phosphate <=> Indole + D-Glyceraldehyde 3-phosphate (R02340, EC 4.2.1.20). Catalysed by tryptophan synthase alpha chain: BOUR_00177; tryptophan synthase beta chain: BOUR_00176.
- Indole => L-Tryptophan. L-Serine + Indole <=> L-Tryptophan + H2O (R00674, EC 4.2.1.20). Catalysed by tryptophan synthase alpha chain: BOUR_00177; tryptophan synthase beta chain: BOUR_00176.

## Modules complete in this genome
- Shikimate pathway, phosphoenolpyruvate + erythrose-4P => chorismate (M00022)
